Dorea formicigenerans ATCC 27755 (cgj-tang/MAMBO_MCMC_run): Exchange/demand reaction
Organism: Dorea formicigenerans ATCC 27755
9 reactions and 114 genes.
The model file names no subsystems; reactions are grouped by the subsystem or pathway that their identifiers have in BiGG, VMH, KEGG or MetaCyc, so a group may be only a fragment of its pathway.

reaction | equation | compartment | EC | gene rule | PMID
DM_atp_c_: DM atp(c) | ATP + H2O -> ADP + H+ + phosphate | cytosol | - | - | -
dreplication: DNA replication | -> DNA replication | cytosol | - | (g.1356.peg.1309 [g616] or g.1356.peg.2700 [g617]) and g.1356.peg.1773 [g618] and (g.1356.peg.2844 [g619] or g.1356.peg.2228 [g620]) and g.1356.peg.1960 [g621] and (g.1356.peg.1704 [g622] or g.1356.peg.135 [g623] or g.1356.peg.1830 [g624] or g.1356.peg.1222 [g625]) and g.1356.peg.2552 [g626] and g.1356.peg.1977 [g627] and Unknown [g10] and g.1356.peg.1523 [g628] and g.1356.peg.1426 [g629] and Unknown [g10] and g.1356.peg.1876 [g630] and g.1356.peg.1084 [g631] and g.1356.peg.839 [g632] and g.1356.peg.2463 [g633] and g.1356.peg.1554 [g634] and Unknown [g10] and Unknown [g10] and (g.1356.peg.2834 [g635] or g.1356.peg.241 [g636] or g.1356.peg.2517 [g637] or g.1356.peg.2114 [g638] or g.1356.peg.721 [g639] or g.1356.peg.2779 [g640]) and g.1356.peg.1521 [g641] and g.1356.peg.812 [g642] and Unknown [g10] and g.1356.peg.67 [g643] | -
pbiosynthesis: Protein biosynthesis | -> Protein biosynthesis | cytosol | - | g.1356.peg.288 [g644] and g.1356.peg.454 [g645] and g.1356.peg.49 [g646] and g.1356.peg.228 [g647] and g.1356.peg.512 [g648] and g.1356.peg.916 [g649] and g.1356.peg.964 [g650] and g.1356.peg.2669 [g651] and g.1356.peg.2110 [g652] and g.1356.peg.1029 [g653] and g.1356.peg.169 [g654] and g.1356.peg.2650 [g655] and g.1356.peg.2353 [g656] and g.1356.peg.2479 [g657] and g.1356.peg.74 [g658] and g.1356.peg.780 [g659] and g.1356.peg.358 [g660] and g.1356.peg.2790 [g661] and g.1356.peg.1904 [g662] and g.1356.peg.730 [g663] and g.1356.peg.1691 [g664] and g.1356.peg.861 [g665] and g.1356.peg.496 [g666] and g.1356.peg.31 [g667] and g.1356.peg.1080 [g668] and g.1356.peg.120 [g669] and g.1356.peg.924 [g670] and g.1356.peg.30 [g671] and g.1356.peg.2272 [g672] and g.1356.peg.1902 [g673] and g.1356.peg.2533 [g674] and g.1356.peg.735 [g675] and Unknown [g10] and g.1356.peg.180 [g676] and g.1356.peg.2471 [g677] and Unknown [g10] and g.1356.peg.2025 [g678] and g.1356.peg.629 [g679] and g.1356.peg.2450 [g680] and g.1356.peg.853 [g681] and g.1356.peg.962 [g682] and g.1356.peg.683 [g683] and (g.1356.peg.1268 [g684] or g.1356.peg.2213 [g685]) and g.1356.peg.137 [g686] and g.1356.peg.1783 [g337] and g.1356.peg.2092 [g687] and g.1356.peg.2461 [g346] and g.1356.peg.2123 [g688] and g.1356.peg.402 [g689] and g.1356.peg.641 [g690] and g.1356.peg.733 [g691] and g.1356.peg.128 [g692] and g.1356.peg.1193 [g693] and g.1356.peg.1680 [g694] and g.1356.peg.78 [g695] and g.1356.peg.2754 [g696] and g.1356.peg.549 [g697] and g.1356.peg.302 [g698] and g.1356.peg.1992 [g699] and g.1356.peg.2953 [g700] and g.1356.peg.2179 [g701] and g.1356.peg.818 [g702] and g.1356.peg.2783 [g703] and g.1356.peg.191 [g704] and g.1356.peg.1485 [g705] and g.1356.peg.367 [g706] and g.1356.peg.2070 [g707] and g.1356.peg.1283 [g708] and g.1356.peg.382 [g709] and g.1356.peg.1159 [g710] and g.1356.peg.879 [g711] and Unknown [g10] and g.1356.peg.273 [g712] and g.1356.peg.1400 [g713] and g.1356.peg.553 [g714] and g.1356.peg.984 [g715] and g.1356.peg.1275 [g716] | -
rtranscription: RNA transcription | -> RNA transcription | cytosol | - | g.1356.peg.2469 [g725] and g.1356.peg.434 [g726] and g.1356.peg.342 [g727] and Unknown [g10] and Unknown [g10] and g.1356.peg.865 [g728] and Unknown [g10] and g.1356.peg.1660 [g729] and g.1356.peg.970 [g730] and g.1356.peg.2206 [g731] and g.1356.peg.1123 [g732] and g.1356.peg.588 [g733] and g.1356.peg.559 [g734] | -
Boundary reactions, cytosol, leaves the system: 5-Methylthio-D-ribose; L-homocysteine.
Boundary reactions, cytosol, both ways: 4,5-dihydroxy-2,3-pentanedione; Peptidoglycan polymer (n-1 subunits).
Boundary reactions, extracellular, leaves the system: Lead.